One subsystem of Path2Models BMID000000142408, a genome-scale metabolic model of Staphylococcus aureus (strain JKD6159): 6 reactions and 10 genes.
The model assigns no subsystems; reactions are grouped by the KEGG pathway of their KEGG reaction, so a group may be only a fragment of its pathway. Arrows are two-way because the pipeline did not curate directions.

1. R03898, EC 4.2.1.35
   H2O + citraconate(2-) <-> D-erythro-3-methylmalate(2-)  (intracellular)
   Genes: SAA6159_01972 or SAA6159_01973

2. (2R,3S)-3-methylmalate:NAD+ oxidoreductase, EC 1.1.1.85, 1.1.1.n5
   NADH(2-) + CO(2) + 2-oxobutanoate <-> D-erythro-3-methylmalate(2-) + NAD(+)  (intracellular)
   Genes: SAA6159_01971

3. (R)-2-Methylmalate hydro-lyase, EC 4.2.1.35
   H2O + citraconate(2-) <-> D-citramalate(2-)  (intracellular)
   Genes: SAA6159_01972 or SAA6159_01973

4. pyruvate:pyruvate acetaldehydetransferase (decarboxylating), EC 2.2.1.6, 4.1.3.18
   H(+) + 2 pyruvate <-> CO(2) + 2-acetyllactate  (intracellular)
   Genes: SAA6159_01967 or SAA6159_01968 or SAA6159_02119

5. 2-Acetolactate carboxy-lyase, EC 4.1.1.5
   H(+) + 2-acetyllactate <-> CO(2) + (R)-acetoin  (intracellular)
   Genes: SAA6159_02118 or SAA6159_02497

6. Itaconate:CoA ligase (ADP-forming), EC 6.2.1.5
   CoA + itaconate(2-) + ATP <-> itaconyl-CoA(5-) + ADP + phosphate  (intracellular)
   Genes: SAA6159_01100 or SAA6159_01101

Subsystem: C5-Branched dibasic acid metabolism